Path2Models BMID000000142065: Nicotinate and nicotinamide metabolism
Organism: Lactobacillus fermentum (strain CECT 5716)
3 reactions and 3 genes.
The model assigns no subsystems; reactions are grouped by the KEGG pathway of their KEGG reaction, so a group may be only a fragment of its pathway. Arrows are two-way because the pipeline did not curate directions.

1. Nicotinate D-ribonucleotide:diphosphate phosphoribosyltransferase, EC 2.4.2.11
   H(+) + nicotinate + 5-phosphoribosyl diphosphate <-> diphosphate(3-) + nicotinate beta-D-ribonucleotide  (intracellular)
   Genes: LC40_0183 or LC40_0890

2. ATP:NAD+ 2'-phosphotransferase, EC 2.7.1.23
   H(+) + NADP(+) + ADP <-> ATP + NAD(+)  (intracellular)
   Genes: LC40_0395

3. NADPH:NAD+ oxidoreductase, EC 1.6.1.1, 1.6.1.2
   NADPH + NAD(+) <-> NADH(2-) + NADP(+)  (intracellular)
   Genes: LC40_0395

Genes: LC40_0183, LC40_0890, LC40_0395